AGORA 1.03 Clostridium botulinum F str. 230613: Valine, leucine, and isoleucine metabolism
Organism: Clostridium botulinum F str. 230613
15 reactions and 16 genes.

- (R)-2,3-Dihydroxy-3-methylbutanoate → 3-methyl-2-oxobutanoate + H2O in the cytosol. dihydroxy-acid dehydratase (2,3-dihydroxy-3-methylbutanoate) (EC 4.2.1.9), encoded by 758678.3.peg.316.
- 3-methyl-2-oxobutanoate + CoA + NAD+ → CO2 + isobutyryl-CoA(4-) + NADH in the cytosol. 2-oxoisovalerate dehydrogenase (acylating; 3-methyl-2-oxobutanoate) (EC 1.2.1.25), no gene assigned.
- 2 isobutyryl-CoA(4-) + O2 → 2 2-Methylprop-2-enoyl-CoA + 2 H2O in the cytosol. acyl-CoA dehydrogenase (Isobutiryl-CoA) (EC 1.3.99.2), encoded by g.3249.peg.2542 or g.3249.peg.2757 or g.3249.peg.2171 or g.3249.peg.1399 or g.3249.peg.2731.
- 2-Oxoglutarate + L-valine ⇌ 3-methyl-2-oxobutanoate + L-glutamate(1-) in the cytosol. Valine Transaminase (EC 2.6.1.42, 2.6.1.6), encoded by 758678.3.peg.2894.
- 2-Oxoglutarate + L-isoleucine ⇌ 3-methyl-2-oxopentanoate + L-glutamate(1-) in the cytosol. Isoleucine Transaminase (EC 2.6.1.42), encoded by 758678.3.peg.2894.
- 3-methyl-2-oxopentanoate + CoA + NAD+ → 2-methylbutanoyl-CoA(4-) + CO2 + NADH in the cytosol. 2-oxoisovalerate dehydrogenase (acylating; 3-methyl-2-oxopentanoate) (EC 1.2.1, 1.2.1.25), encoded by unknown gene.
- 2 2-methylbutanoyl-CoA(4-) + O2 → 2 2-methylcrotonoyl-CoA(4-) + 2 H2O in the cytosol. (S)-2-methylbutanoyl-CoA:oxygen 2,3-oxidoreductase (EC 1.3.99.2), encoded by g.3249.peg.2542 or g.3249.peg.2757 or g.3249.peg.2171 or g.3249.peg.1399 or g.3249.peg.2731.
- 2-Oxoglutarate + L-leucine ⇌ 4-methyl-2-oxopentanoate + L-glutamate(1-) in the cytosol. Leucine Transaminase (EC 2.6.1.42, 2.6.1.6, 2.6.1.67), encoded by 758678.3.peg.2894.
- 4-methyl-2-oxopentanoate + CoA + NAD+ ⇌ CO2 + Isovaleryl-CoA + NADH in the cytosol. 2-oxoisovalerate dehydrogenase (acylating; 4-methyl-2-oxopentaoate) (EC 1.2.1, 1.2.1.25), encoded by unknown gene.
- 4-methyl-2-oxopentanoate + H+ + NADH ⇌ NAD+ + (R)-2-Hydroxyisocaproate in the cytosol. (R)-2-Hydroxyisocaproate oxidoreductase, encoded by 758678.3.peg.3552.
- Isocaproyl-CoA + (R)-2-Hydroxyisocaproate ⇌ Isocaproate + (R)-2-Hydroxyisocaproyl-CoA in the cytosol. Isocaproyl-CoA:(R)-2-Hydroxyisocaproate CoA-transferase, encoded by 758678.3.peg.2297.
- (R)-2-Hydroxyisocaproyl-CoA → H2O + Isocaprenoyl-CoA in the cytosol. Hydroxyisocaproyl-CoA dehydratase, encoded by 758678.3.peg.2295 or 758678.3.peg.2296.
- Oxidized ferredoxin + 2 H+ + Isocaprenoyl-CoA + 2 NADH ⇌ Reduced ferredoxin + Isocaproyl-CoA + 2 NAD+ in the cytosol. Isocaprenoyl-CoA oxidoreductase, electron bifurcating, encoded by 758678.3.peg.2291 or 758678.3.peg.2292 or 758678.3.peg.2293.
- (R)-2,3-Dihydroxy-3-methylpentanoate → 3-methyl-2-oxopentanoate + H2O in the cytosol. Dihydroxy-acid dehydratase (2,3-dihydroxy-3-methylpentanoate) (EC 4.2.1.9), encoded by 758678.3.peg.316.
- acetoacetate + Succinyl-CoA ⇌ Acetoacetyl-CoA + Succinate in the cytosol. 3-oxoacid CoA-transferase (Succinyl-CoA: acetoacetate), encoded by (g.3249.peg.2278) and (g.3249.peg.2336).